EMBL GEMs Corynebacterium falsenii 355 CFAL: Pyruvate metabolism
Organism: Corynebacterium falsenii 355 CFAL
4 reactions and 4 genes.
The model file names no subsystems; reactions are grouped by the subsystem or pathway that their identifiers have in BiGG, VMH, KEGG or MetaCyc, so a group may be only a fragment of its pathway.

1. Acetate kinase (ACKr), EC 2.7.2.15
   Acetate + ATP <=> Acetyl phosphate + ADP  (cytosol)
   Genes: WP_048737660.1 or WP_048737695.1

2. Phosphotransacetylase (PTAr), EC 2.3.1.8
   Acetyl-CoA + Phosphate <=> Acetyl phosphate + CoA  (cytosol)
   Genes: WP_048737663.1

3. Aldose reductase (acetol) (ALR3)
   Acetol + H+ + NADPH => (S)-Propane-1,2-diol + NADP+  (cytosol)

4. (S)-Malate:(acceptor) oxidoreductase (DMALRED), EC 1.1.5.4
   FAD + L-Malate => FADH2 + Oxaloacetate  (cytosol)
   Genes: WP_048738205.1